One subsystem of PlantCoreMetabolism v1.3.0 (cropsinsilico/ODE_FBA_Photosynthesis2021), a genome-scale metabolic model of an organism or community that the file does not name: 5 reactions and 1 gene.

reaction | equation | compartment | EC | gene rule | PMID
ORNITHINE-GLU-AMINOTRANSFORASE-RXN:Ornithine--oxo-acid aminotransferase | 2-KETOGLUTARATE + L-ORNITHINE <-> L GLUTAMATE GAMMA SEMIALDEHYDE + L-Glutamate | mitochondrion | 2.6.1.13 | - | -
SPONTPRO-RXN:NIL | L GLUTAMATE GAMMA SEMIALDEHYDE <-> H2O + L-DELTA-PYRROLINE_5-CARBOXYLATE + H+ | mitochondrion | - | - | -
SPONTPRO-RXN:NIL | L-GLUTAMATE-GAMMA-SEMIALDEHYDE_c <-> L-DELTA1-PYRROLINE-5-CARBOXYLATE_c + H2O | cytoplasm | - | - | -
PYRROLINECARBREDUCT-RXN:Pyrroline-5-carboxylate reductase | L-DELTA1-PYRROLINE-5-CARBOXYLATE_c + NADH + H+ -> NAD + L-Proline | cytoplasm | 1.5.1.2 | Glyma.03G129100 | -
PYRROLINECARBREDUCT-RXN:Pyrroline-5-carboxylate reductase | H+ + L-DELTA1-PYRROLINE-5-CARBOXYLATE_c + NADPH -> L-Proline + NADP | cytoplasm | 1.5.1.2 | Glyma.03G129100 | -

Subsystem: prolinebiosynthesisIII